Pathway: Biosynthesis of cofactors - Corynebacterium kroppenstedtii (part 1 of 2)
KEGG pathway ckp01240
Organism: Corynebacterium kroppenstedtii (Prokaryotes > Bacteria > Actinomycetota > Corynebacterium)
The steps and any description are KEGG's general ones. This genome's genes are matched to them by orthology.
Class: Pathway map

## Cobalamin biosynthesis, cobyrinate a,c-diamide => cobalamin (module M00122, complete in this genome)
(1) Cob(II)yrinate a,c diamide => Adenosyl cobyrinate a,c diamide. 2 ATP + 2 Cob(II)yrinate a,c diamide + [Reduced NADPH---hemoprotein reductase] <=> 2 Triphosphate + 2 Adenosyl cobyrinate a,c diamide + [Oxidized NADPH---hemoprotein reductase] (R12184, EC 2.5.1.17). Catalysed by cob(I)alamin adenosyltransferase: ckrop_0423; cob(I)alamin adenosyltransferase: cobO (ckrop_1152).
(2) Adenosyl cobyrinate a,c diamide => Adenosyl cobyrinate hexaamide. Adenosyl cobyrinate a,c diamide + 4 L-Glutamine + 4 ATP + 4 H2O <=> Adenosyl cobyrinate hexaamide + 4 L-Glutamate + 4 Orthophosphate + 4 ADP (R05225, EC 6.3.5.10). Catalysed by adenosylcobyric acid synthase: cobQ (ckrop_1158).
(3) Adenosyl cobyrinate hexaamide => Adenosyl cobinamide. ATP + Adenosyl cobyrinate hexaamide + (R)-1-Aminopropan-2-ol <=> ADP + Orthophosphate + Adenosyl cobinamide (R07302, EC 6.3.1.10). Catalysed by adenosylcobinamide-phosphate synthase: cobD (ckrop_0678).
(4) Adenosyl cobinamide => Adenosyl cobinamide phosphate. Adenosyl cobinamide + ATP <=> Adenosyl cobinamide phosphate + ADP (R05221, EC 2.7.1.156). Catalysed by adenosylcobinamide kinase / adenosylcobinamide-phosphate guanylyltransferase: cobU (ckrop_0704). Alternatively: Adenosyl cobinamide + GTP <=> Adenosyl cobinamide phosphate + GDP (R06558, EC 2.7.1.156). Catalysed by adenosylcobinamide kinase / adenosylcobinamide-phosphate guanylyltransferase: cobU.
* Alternative to steps 3-4: Adenosyl cobyrinate hexaamide => Adenosyl cobinamide phosphate. Adenosyl cobyrinate hexaamide + D-1-Aminopropan-2-ol O-phosphate + ATP <=> Adenosyl cobinamide phosphate + ADP + Orthophosphate (R06529, EC 6.3.1.10). Catalysed by adenosylcobinamide-phosphate synthase: cobD.
(5) Adenosyl cobinamide phosphate => Adenosine-GDP-cobinamide. Adenosyl cobinamide phosphate + GTP <=> Adenosine-GDP-cobinamide + Diphosphate (R05222, EC 2.7.7.62). Catalysed by adenosylcobinamide kinase / adenosylcobinamide-phosphate guanylyltransferase: cobU.
(6) New starting compound: Dimethylbenzimidazole => N1-(5-Phospho-alpha-D-ribosyl)-5,6-dimethylbenzimidazole. Nicotinate D-ribonucleotide + Dimethylbenzimidazole <=> Nicotinate + N1-(5-Phospho-alpha-D-ribosyl)-5,6-dimethylbenzimidazole + H+ (R04148, EC 2.4.2.21). Catalysed by nicotinate-nucleotide--dimethylbenzimidazole phosphoribosyltransferase: cobT (ckrop_0703), ckrop_1472.
(7) N1-(5-Phospho-alpha-D-ribosyl)-5,6-dimethylbenzimidazole => alpha-Ribazole. N1-(5-Phospho-alpha-D-ribosyl)-5,6-dimethylbenzimidazole + H2O <=> alpha-Ribazole + Orthophosphate (R04594, EC 3.1.3.73). Catalysed by alpha-ribazole phosphatase: ckrop_0684.
(8) Adenosine-GDP-cobinamide + alpha-Ribazole => Cobamide coenzyme. Cobamide coenzyme + GMP <=> Adenosine-GDP-cobinamide + alpha-Ribazole (R05223, EC 2.7.8.26). Catalysed by adenosylcobinamide-GDP ribazoletransferase: cobS (ckrop_0702).

## Heme biosynthesis, bacteria, glutamyl-tRNA => coproporphyrin III => heme (module M00926, complete in this genome)
(1) L-Glutamyl-tRNA(Glu) => (S)-4-Amino-5-oxopentanoate. L-Glutamyl-tRNA(Glu) + NADPH + H+ <=> (S)-4-Amino-5-oxopentanoate + tRNA(Glu) + NADP+ (R04109, EC 1.2.1.70). Catalysed by glutamyl-tRNA reductase: ckrop_1912.
(2) (S)-4-Amino-5-oxopentanoate => 5-Aminolevulinate. 5-Aminolevulinate <=> (S)-4-Amino-5-oxopentanoate (R02272, EC 5.4.3.8). Catalysed by glutamate-1-semialdehyde 2,1-aminomutase: ckrop_1905.
(3) 5-Aminolevulinate => Porphobilinogen. 2 5-Aminolevulinate <=> Porphobilinogen + 2 H2O (R00036, EC 4.2.1.24). Catalysed by porphobilinogen synthase: hemB (ckrop_1909).
(4) Porphobilinogen => Hydroxymethylbilane. 4 Porphobilinogen + H2O <=> Hydroxymethylbilane + 4 Ammonia (R00084, EC 2.5.1.61). Catalysed by hydroxymethylbilane synthase: hemC (ckrop_1911).
(5) Hydroxymethylbilane => Uroporphyrinogen III. Hydroxymethylbilane <=> Uroporphyrinogen III + H2O (R03165, EC 4.2.1.75). Catalysed by uroporphyrinogen III methyltransferase / synthase: ckrop_1910.
(6) Uroporphyrinogen III => Coproporphyrinogen III. Uroporphyrinogen III <=> Coproporphyrinogen III + 4 CO2 (R03197, EC 4.1.1.37). Catalysed by uroporphyrinogen decarboxylase: ckrop_1049.
(7) Coproporphyrinogen III => Coproporphyrin III. Coproporphyrinogen III + 3 Oxygen <=> Coproporphyrin III + 3 Hydrogen peroxide (R04178, EC 1.3.3.15). Catalysed by protoporphyrinogen/coproporphyrinogen III oxidase: ckrop_1048.
(8) Coproporphyrin III => Fe-coproporphyrin III. Fe-coproporphyrin III + 2 H+ <=> Coproporphyrin III + Fe2+ (R11329, EC 4.99.1.9). Catalysed by protoporphyrin/coproporphyrin ferrochelatase: ckrop_0936.
(9) Fe-coproporphyrin III => Heme. Fe-coproporphyrin III + 2 Hydrogen peroxide <=> Heme + 2 CO2 + 4 H2O (R11522, EC 1.3.98.5). Catalysed by hydrogen peroxide-dependent heme synthase: ckrop_1047.

## Pyrimidine ribonucleotide biosynthesis, UMP => UDP/UTP,CDP/CTP (module M00052, complete in this genome)
(1) UMP <=> UDP. ATP + UMP <=> ADP + UDP (R00158, EC 2.7.4.22). Catalysed by uridylate kinase: ckrop_1167.
(2) UDP <=> UTP. ATP + UDP <=> ADP + UTP (R00156, EC 2.7.4.6). Catalysed by nucleoside-diphosphate kinase: ckrop_1362.
(3) UTP => CTP. ATP + UTP + Ammonia <=> ADP + Orthophosphate + CTP (R00571, EC 6.3.4.2). Catalysed by CTP synthase: pyrG (ckrop_0855). Alternatively: ATP + UTP + L-Glutamine + H2O <=> ADP + Orthophosphate + CTP + L-Glutamate (R00573, EC 6.3.4.2). Catalysed by CTP synthase: pyrG.
(4) CTP <=> CDP. ATP + CDP <=> ADP + CTP (R00570, EC 2.7.4.6). Catalysed by nucleoside-diphosphate kinase: ckrop_1362.

## Coenzyme A biosynthesis, pantothenate => CoA (module M00120, complete in this genome)
(1) Pantothenate => D-4'-Phosphopantothenate. ATP + Pantothenate <=> ADP + D-4'-Phosphopantothenate (R03018, EC 2.7.1.33). Catalysed by type I pantothenate kinase: ckrop_0568.
(2) D-4'-Phosphopantothenate => (R)-4'-Phosphopantothenoyl-L-cysteine. CTP + D-4'-Phosphopantothenate + L-Cysteine <=> CMP + Diphosphate + (R)-4'-Phosphopantothenoyl-L-cysteine (R04231, EC 6.3.2.5). Catalysed by phosphopantothenoylcysteine decarboxylase / phosphopantothenate---cysteine ligase: ckrop_0985.
(3) (R)-4'-Phosphopantothenoyl-L-cysteine => Pantetheine 4'-phosphate. (R)-4'-Phosphopantothenoyl-L-cysteine <=> Pantetheine 4'-phosphate + CO2 (R03269, EC 4.1.1.36). Catalysed by phosphopantothenoylcysteine decarboxylase / phosphopantothenate---cysteine ligase: ckrop_0985.
(4) Pantetheine 4'-phosphate => Dephospho-CoA. ATP + Pantetheine 4'-phosphate <=> Diphosphate + Dephospho-CoA (R03035, EC 2.7.7.3). Catalysed by pantetheine-phosphate adenylyltransferase: ckrop_1199.
(5) Dephospho-CoA => CoA. ATP + Dephospho-CoA <=> ADP + CoA (R00130, EC 2.7.1.24). Catalysed by dephospho-CoA kinase: ckrop_0821.

## Biotin biosynthesis, pimeloyl-ACP/CoA => biotin (module M00123, complete in this genome)
(1) Pimeloyl-[acyl-carrier protein] => 8-Amino-7-oxononanoate. Pimeloyl-[acyl-carrier protein] + L-Alanine <=> 8-Amino-7-oxononanoate + Acyl-carrier protein + CO2 (R10124, EC 2.3.1.47). Catalysed by 8-amino-7-oxononanoate synthase: bioWF (ckrop_1506).
(2) New starting compound: Pimeloyl-CoA => 8-Amino-7-oxononanoate. Pimeloyl-CoA + L-Alanine <=> 8-Amino-7-oxononanoate + CoA + CO2 (R03210, EC 2.3.1.47). Catalysed by 8-amino-7-oxononanoate synthase: bioWF.
(3) 8-Amino-7-oxononanoate => 7,8-Diaminononanoate. S-Adenosyl-L-methionine + 8-Amino-7-oxononanoate <=> S-Adenosyl-4-methylthio-2-oxobutanoate + 7,8-Diaminononanoate (R03231, EC 2.6.1.62). Catalysed by adenosylmethionine---8-amino-7-oxononanoate aminotransferase: bioA (ckrop_0861).
(4) 7,8-Diaminononanoate => Dethiobiotin. ATP + 7,8-Diaminononanoate + CO2 <=> ADP + Orthophosphate + Dethiobiotin (R03182, EC 6.3.3.3). Catalysed by dethiobiotin synthetase: bioD (ckrop_0862).
(5) Dethiobiotin => Biotin. Dethiobiotin + Sulfur donor + 2 S-Adenosyl-L-methionine + 2 e- + 2 H+ <=> Biotin + 2 L-Methionine + 2 5'-Deoxyadenosine (R01078, EC 2.8.1.6). Catalysed by biotin synthase: bioB (ckrop_0784).

## Adenine ribonucleotide biosynthesis, IMP => ADP,ATP (module M00049, complete in this genome)
(1) IMP => N6-(1,2-Dicarboxyethyl)-AMP. GTP + IMP + L-Aspartate <=> GDP + Orthophosphate + N6-(1,2-Dicarboxyethyl)-AMP (R01135, EC 6.3.4.4). Catalysed by adenylosuccinate synthase: ckrop_1734.
(2) N6-(1,2-Dicarboxyethyl)-AMP => AMP. N6-(1,2-Dicarboxyethyl)-AMP <=> Fumarate + AMP (R01083, EC 4.3.2.2). Catalysed by adenylosuccinate lyase: ckrop_0367.
(3) AMP => ADP. ATP + AMP <=> 2 ADP (R00127, EC 2.7.4.3). Catalysed by adenylate kinase: ckrop_1789.
(4) ADP => ATP. ATP + NDP <=> ADP + Nucleoside triphosphate (R00331, EC 2.7.4.6). Catalysed by nucleoside-diphosphate kinase: ckrop_1362.

## C1-unit interconversion, prokaryotes (module M00140, complete in this genome)
(1) Tetrahydrofolate => 5,10-Methylenetetrahydrofolate. 5,10-Methylenetetrahydrofolate + Glycine + H2O <=> Tetrahydrofolate + L-Serine (R00945, EC 2.1.2.1). Catalysed by glycine hydroxymethyltransferase: ckrop_0569.
(2) 5,10-Methylenetetrahydrofolate <=> 5,10-Methenyltetrahydrofolate. 5,10-Methylenetetrahydrofolate + NADP+ <=> 5,10-Methenyltetrahydrofolate + NADPH (R01220, EC 1.5.1.5). Catalysed by methylenetetrahydrofolate dehydrogenase (NADP+) / methenyltetrahydrofolate cyclohydrolase: folD (ckrop_1579).
(3) 5,10-Methenyltetrahydrofolate <=> 10-Formyltetrahydrofolate. 5,10-Methenyltetrahydrofolate + H2O <=> 10-Formyltetrahydrofolate + H+ (R01655, EC 3.5.4.9). Catalysed by methylenetetrahydrofolate dehydrogenase (NADP+) / methenyltetrahydrofolate cyclohydrolase: folD.
(4) 10-Formyltetrahydrofolate => Tetrahydrofolate. Tetrahydrofolate + Formate + ATP <=> ADP + Orthophosphate + 10-Formyltetrahydrofolate (R00943, EC 6.3.4.3). Catalysed by formate--tetrahydrofolate ligase: ckrop_0617.

## Lipoic acid biosynthesis, plants and bacteria, octanoyl-ACP => dihydrolipoyl-E2/H (module M00881, complete in this genome)
(1) Octanoyl-[acp] => [Lipoyl-carrier protein E2]-N6-octanoyl-L-lysine. Octanoyl-[acp] + Lipoyl-carrier protein E2 <=> [Lipoyl-carrier protein E2]-N6-octanoyl-L-lysine + Acyl-carrier protein (R12427, EC 2.3.1.181). Catalysed by lipoyl(octanoyl) transferase: ckrop_0699.
(2) [Lipoyl-carrier protein E2]-N6-octanoyl-L-lysine => Enzyme N6-(dihydrolipoyl)lysine. [Lipoyl-carrier protein E2]-N6-octanoyl-L-lysine + [Fe-S] cluster scaffold protein carrying a [4Fe-4S]2+ cluster + 2 S-Adenosyl-L-methionine + 2 Reduced [2Fe-2S] ferredoxin + 8 H+ <=> Enzyme N6-(dihydrolipoyl)lysine + [Fe-S] cluster scaffold protein + 2 Hydrogen sulfide + 4 Fe2+ + 2 L-Methionine + 2 5'-Deoxyadenosine + 2 Oxidized [2Fe-2S] ferredoxin (R12423, EC 2.8.1.8). Catalysed by lipoyl synthase: ckrop_0698.
(3) From the substrate of step 1: Octanoyl-[acp] => [Glycine cleavage system H]-N6-octanoyl-L-lysine. Octanoyl-[acp] + Glycine cleavage system H <=> [Glycine cleavage system H]-N6-octanoyl-L-lysine + Acyl-carrier protein (R12428, EC 2.3.1.181). Catalysed by lipoyl(octanoyl) transferase: ckrop_0699.
(4) [Glycine cleavage system H]-N6-octanoyl-L-lysine => Dihydrolipoylprotein. [Glycine cleavage system H]-N6-octanoyl-L-lysine + [Fe-S] cluster scaffold protein carrying a [4Fe-4S]2+ cluster + 2 S-Adenosyl-L-methionine + 2 Reduced [2Fe-2S] ferredoxin + 8 H+ <=> Dihydrolipoylprotein + [Fe-S] cluster scaffold protein + 2 Hydrogen sulfide + 4 Fe2+ + 2 L-Methionine + 2 5'-Deoxyadenosine + 2 Oxidized [2Fe-2S] ferredoxin (R12424, EC 2.8.1.8). Catalysed by lipoyl synthase: ckrop_0698.

## Cobalamin biosynthesis, aerobic, uroporphyrinogen III => precorrin 2 => cobyrinate a,c-diamide (module M00925, partly present)
(1) Uroporphyrinogen III => Precorrin 2. 2 S-Adenosyl-L-methionine + Uroporphyrinogen III <=> 2 S-Adenosyl-L-homocysteine + Precorrin 2 (R03194, EC 2.1.1.107). Catalysed by uroporphyrin-III C-methyltransferase: ckrop_1150; uroporphyrinogen III methyltransferase / synthase: ckrop_1910.
(2) Precorrin 2 => Precorrin 3A. S-Adenosyl-L-methionine + Precorrin 2 <=> S-Adenosyl-L-homocysteine + Precorrin 3A + H+ (R03948, EC 2.1.1.130). Catalysed by precorrin-2/cobalt-factor-2 C20-methyltransferase: cobI (ckrop_0900).
(3) Precorrin 3A => Precorrin 3B. Precorrin 3A + Oxygen + NADH + H+ <=> Precorrin 3B + NAD+ + H2O (R05217, EC 1.14.13.83). Catalysed by precorrin-3B synthase: cobG (ckrop_0898).
(4) Precorrin 3B => Precorrin 4. S-Adenosyl-L-methionine + Precorrin 3B <=> S-Adenosyl-L-homocysteine + Precorrin 4 (R05180, EC 2.1.1.131). Catalysed by precorrin-3B C17-methyltransferase / cobalt-factor III methyltransferase: cobJ (ckrop_0901).
(5) Precorrin 4 => Precorrin 5. S-Adenosyl-L-methionine + Precorrin 4 <=> S-Adenosyl-L-homocysteine + Precorrin 5 (R05181, EC 2.1.1.133). Catalysed by precorrin-4/cobalt-precorrin-4 C11-methyltransferase: cobM (ckrop_0903).
(6) Precorrin 5 => Precorrin 6X. Precorrin 6X + Acetate + S-Adenosyl-L-homocysteine <=> Precorrin 5 + S-Adenosyl-L-methionine + H2O (R05219, EC 2.1.1.152). Catalysed by precorrin-6A synthase: cobF (ckrop_0458).
(7) Precorrin 6X => Precorrin 6Y. Precorrin 6Y + NADP+ <=> Precorrin 6X + NADPH + H+ (R05150, EC 1.3.1.54). Catalysed by precorrin-6A/cobalt-precorrin-6A reductase: cobK (ckrop_0902).
(8) Precorrin 6Y => Precorrin 8X. 2 S-Adenosyl-L-methionine + Precorrin 6Y <=> 2 S-Adenosyl-L-homocysteine + Precorrin 8X + CO2 (R05149, EC 2.1.1.132). Catalysed by precorrin-6B C5,15-methyltransferase / cobalt-precorrin-6B C5,C15-methyltransferase: cobL (ckrop_0904).
(9) Precorrin 8X <=> Hydrogenobyrinate (R05177, EC 5.4.99.61). Catalysed by precorrin-8X/cobalt-precorrin-8 methylmutase: cobH (ckrop_0899).
(10) Hydrogenobyrinate => Hydrogenobyrinate a,c diamide. Hydrogenobyrinate + 2 L-Glutamine + 2 ATP + 2 H2O <=> Hydrogenobyrinate a,c diamide + 2 Orthophosphate + 2 L-Glutamate + 2 ADP (R05224, EC 6.3.5.9). Catalysed by cobyrinic acid a,c-diamide synthase: cobB (ckrop_1151).
(11) Hydrogenobyrinate a,c diamide => Cob(II)yrinate a,c diamide. Hydrogenobyrinate a,c diamide + Cobalt ion + ATP + H2O <=> Cob(II)yrinate a,c diamide + Orthophosphate + ADP + H+ (R05227, EC 6.6.1.2). Catalysed by cobaltochelatase CobN: cobN (ckrop_0897).

## Cobalamin biosynthesis, anaerobic, uroporphyrinogen III => sirohydrochlorin => cobyrinate a,c-diamide (module M00924, partly present)
(1) Uroporphyrinogen III => Precorrin 2. Reaction R03194 (ckrop_1150, ckrop_1910), as in step 1 of module M00925.
(2) Precorrin 2 => Sirohydrochlorin. Reaction R03947. No gene is listed for this step.
(3) Sirohydrochlorin => Cobalt-sirohydrochlorin. Sirohydrochlorin + Cobalt ion <=> Cobalt-sirohydrochlorin + 2 H+ (R05807, EC 4.99.1.3). Catalysed by sirohydrochlorin cobaltochelatase: ckrop_0807.
(4) Cobalt-sirohydrochlorin => Cobalt-factor III. Cobalt-sirohydrochlorin + S-Adenosyl-L-methionine <=> Cobalt-factor III + S-Adenosyl-L-homocysteine (R05808, EC 2.1.1.151). Catalysed by precorrin-2/cobalt-factor-2 C20-methyltransferase: cobI.
(5) Cobalt-factor III => Cobalt-precorrin 4. S-Adenosyl-L-methionine + Cobalt-factor III + Reduced acceptor <=> S-Adenosyl-L-homocysteine + Cobalt-precorrin 4 + Acceptor (R11580, EC 2.1.1.272). Catalysed by precorrin-3B C17-methyltransferase / cobalt-factor III methyltransferase: cobJ.
(6) Cobalt-precorrin 4 => Cobalt-precorrin 5A. Cobalt-precorrin 4 + S-Adenosyl-L-methionine <=> Cobalt-precorrin 5A + S-Adenosyl-L-homocysteine (R05810, EC 2.1.1.271). Catalysed by precorrin-4/cobalt-precorrin-4 C11-methyltransferase: cobM.
(7) Cobalt-precorrin 5A => Cobalt-precorrin 5B. Reaction R07772. No gene is listed for this step.
(8) Cobalt-precorrin 5B => Cobalt-precorrin 6. Reaction R07773. No gene is listed for this step.
(9) Cobalt-precorrin 6 => Cobalt-dihydro-precorrin 6. Cobalt-precorrin 6 + NADH + H+ <=> Cobalt-dihydro-precorrin 6 + NAD+ (R05812, EC 1.3.1.106). Catalysed by precorrin-6A/cobalt-precorrin-6A reductase: cobK.
(10) Cobalt-dihydro-precorrin 6 => Cobalt-precorrin 7. Cobalt-dihydro-precorrin 6 + S-Adenosyl-L-methionine <=> Cobalt-precorrin 7 + S-Adenosyl-L-homocysteine + CO2 (R07774, EC 2.1.1.196). Catalysed by precorrin-6B C5,15-methyltransferase / cobalt-precorrin-6B C5,C15-methyltransferase: cobL.
(11) Cobalt-precorrin 7 => Cobalt-precorrin 8. Cobalt-precorrin 7 + S-Adenosyl-L-methionine <=> Cobalt-precorrin 8 + S-Adenosyl-L-homocysteine (R07775, EC 2.1.1.289). Catalysed by precorrin-6B C5,15-methyltransferase / cobalt-precorrin-6B C5,C15-methyltransferase: cobL.
(12) Cobalt-precorrin 8 <=> Cobyrinate (R05814, EC 5.4.99.60). Catalysed by precorrin-8X/cobalt-precorrin-8 methylmutase: cobH.
(13) Cobyrinate => Cob(II)yrinate a,c diamide. Cobyrinate + 2 L-Glutamine + 2 ATP + 2 H2O <=> Cob(II)yrinate a,c diamide + 2 L-Glutamate + 2 ADP + 2 Orthophosphate (R05815, EC 6.3.5.11). Catalysed by cobyrinic acid a,c-diamide synthase: cobB.

## Heme biosynthesis, plants and bacteria, glutamate => heme (module M00121, partly present)
(1) L-Glutamate => L-Glutamyl-tRNA(Glu). tRNA(Glu) + L-Glutamate + ATP <=> L-Glutamyl-tRNA(Glu) + Diphosphate + AMP (R05578, EC 6.1.1.17). Catalysed by glutamyl-tRNA synthetase: ckrop_0170, ckrop_1227.
(2) L-Glutamyl-tRNA(Glu) => (S)-4-Amino-5-oxopentanoate. Reaction R04109 (ckrop_1912), as in step 1 of module M00926.
(3) (S)-4-Amino-5-oxopentanoate => 5-Aminolevulinate. Reaction R02272 (ckrop_1905), as in step 2 of module M00926.
(4) 5-Aminolevulinate => Porphobilinogen. Reaction R00036 (hemB), as in step 3 of module M00926.
(5) Porphobilinogen => Hydroxymethylbilane. Reaction R00084 (hemC), as in step 4 of module M00926.
(6) Hydroxymethylbilane => Uroporphyrinogen III. Reaction R03165 (ckrop_1910), as in step 5 of module M00926.
(7) Uroporphyrinogen III => Coproporphyrinogen III. Reaction R03197 (ckrop_1049), as in step 6 of module M00926.
(8) Coproporphyrinogen III => Protoporphyrinogen IX. Reaction R03220 or R06895. No gene is listed for this step.
(9) Protoporphyrinogen IX => Protoporphyrin. Protoporphyrinogen IX + 3 Oxygen <=> Protoporphyrin + 3 Hydrogen peroxide (R03222, EC 1.3.3.4). Catalysed by protoporphyrinogen/coproporphyrinogen III oxidase: ckrop_1048.
(10) Protoporphyrin => Heme. Protoporphyrin + Fe2+ <=> Heme + 2 H+ (R00310, EC 4.98.1.1). Catalysed by protoporphyrin/coproporphyrin ferrochelatase: ckrop_0936.

## Riboflavin biosynthesis, plants and bacteria, GTP => riboflavin/FMN/FAD (module M00125, partly present)
(1) GTP => 2,5-Diamino-6-(5-phospho-D-ribosylamino)pyrimidin-4(3H)-one. GTP + 4 H2O <=> Formate + 2,5-Diamino-6-(5-phospho-D-ribosylamino)pyrimidin-4(3H)-one + 2 Orthophosphate (R00425, EC 3.5.4.25). Catalysed by 3,4-dihydroxy 2-butanone 4-phosphate synthase / GTP cyclohydrolase II: ckrop_0976.
(2) 2,5-Diamino-6-(5-phospho-D-ribosylamino)pyrimidin-4(3H)-one => 5-Amino-6-(5'-phosphoribosylamino)uracil. 2,5-Diamino-6-(5-phospho-D-ribosylamino)pyrimidin-4(3H)-one + H2O <=> 5-Amino-6-(5'-phosphoribosylamino)uracil + Ammonia (R03459, EC 3.5.4.26). Catalysed by diaminohydroxyphosphoribosylaminopyrimidine deaminase / 5-amino-6-(5-phosphoribosylamino)uracil reductase: ribD (ckrop_0978).
(3) 5-Amino-6-(5'-phosphoribosylamino)uracil => 5-Amino-6-(5'-phospho-D-ribitylamino)uracil. 5-Amino-6-(5'-phospho-D-ribitylamino)uracil + NADP+ <=> 5-Amino-6-(5'-phosphoribosylamino)uracil + NADPH + H+ (R03458, EC 1.1.1.193). Catalysed by diaminohydroxyphosphoribosylaminopyrimidine deaminase / 5-amino-6-(5-phosphoribosylamino)uracil reductase: ribD.
(4) 5-Amino-6-(5'-phospho-D-ribitylamino)uracil => 5-Amino-6-(1-D-ribitylamino)uracil. Reaction R07280. No gene is listed for this step.
(5) New starting compound: D-Ribulose 5-phosphate => L-3,4-Dihydroxybutan-2-one 4-phosphate. D-Ribulose 5-phosphate <=> L-3,4-Dihydroxybutan-2-one 4-phosphate + Formate (R07281, EC 4.1.99.12). Catalysed by 3,4-dihydroxy 2-butanone 4-phosphate synthase / GTP cyclohydrolase II: ckrop_0976.
(6) 5-Amino-6-(1-D-ribitylamino)uracil + L-3,4-Dihydroxybutan-2-one 4-phosphate => 6,7-Dimethyl-8-(D-ribityl)lumazine. 5-Amino-6-(1-D-ribitylamino)uracil + L-3,4-Dihydroxybutan-2-one 4-phosphate <=> 6,7-Dimethyl-8-(D-ribityl)lumazine + 2 H2O + Orthophosphate (R04457, EC 2.5.1.78). Catalysed by 6,7-dimethyl-8-ribityllumazine synthase: ribH (ckrop_0975).
